AGORA2 Klebsiella pneumoniae NTUH K2044, a genome-scale metabolic model of Klebsiella pneumoniae NTUH K2044: subsystems with one or two reactions
Reactions are grouped by the subsystem they have in other AGORA2 strains.

Biosynthesis of 12-, 14- and 16-membered macrolides
- 10-Deoxymethymycin + H+ + NADPH + O2 → H2O + Methymycin + NADP+ in the cytoplasm. 10-deoxymethymycin,reduced ferredoxin:oxygen oxidoreductase (methymycin-forming), encoded by WP_004146953.1.
- 10-Deoxymethymycin + H+ + NADPH + O2 → H2O + NADP+ + Neomethymycin in the cytoplasm. 10-deoxymethymycin,reduced ferredoxin:oxygen oxidoreductase (neomethymycin-forming), encoded by WP_004146953.1.

Polycyclic aromatic hydrocarbon degradation
- 1-Hydroxy-2-naphthoate + 2 H+ + NADH + O2 → 1,2-Naphthalenediol + CO2 + H2O + NAD+ in the cytoplasm. Salicylate hydroxylase (EC 1.14.13.1), encoded by KP1_RS19720 or KP1_RS12630.
- H+ + NADH + O2 + Salicylic acid, o-Hydroxybenzoic acid → Catechol + CO2 + H2O + NAD+ in the cytoplasm. salicylate,NADH:oxygen oxidoreductase (1-hydroxylating, decarboxylating) (EC 1.14.13.1), encoded by KP1_RS12630 or KP1_RS19720.

Toluene degradation
- (Hydroxymethylphenyl)succinyl-CoA + NAD+ ⇌ Benzoylsuccinyl-CoA + H+ + NADH in the cytoplasm. (3S)-3-Hydroxyacyl-CoA:NAD+ oxidoreductase, encoded by KP1_RS01010 or KP1_RS18450 or KP1_RS14640.
- 4-Methylmuconolactone ⇌ 3-Methylmuconolactone in the cytoplasm. 4-Carboxymethyl-4-methylbut-2-en-1,4-olide methylmutase, encoded by WP_004151322.1.

Carbon fixation pathways in prokaryotes
- 3-hydroxypropanoyl-CoA(4-) ⇌ H2O + acryloyl-CoA(4-) in the cytoplasm. 3-Hydroxypropionyl-CoA hydro-lyase, encoded by KP1_RS01010 or KP1_RS18450 or WP_002911425.1 or KP1_RS16300.

alpha-Linolenic acid metabolism
- 8-[(1R,2R)-3-Oxo-2-{(Z)-pent-2-enyl}cyclopentyl]octanoate + NADP+ ⇌ 9(S),13(S)-12-Oxo-PDA + H+ + NADPH in the cytoplasm. 8-[(1R,2R)-3-oxo-2-{(Z)-pent-2-enyl}cyclopentyl]octanoate:NADP+ 4-oxidoreductase, encoded by WP_014907708.1.

Glycine, serine and threonine metabolism
- 2-Aminobut-2-enoate + H2O ⇌ 2-Oxobutanoate + Ammonium in the cytoplasm. 2-Aminobut-2-enoate aminohydrolase (spontaneous), encoded by KP1_RS16570.

Phosphonate and phosphinate metabolism
- (2-Aminoethyl)phosphonate + Pyruvate → L-alanine + Phosphonoacetaldehyde in the cytoplasm. 2 aminoethylphosphonate pyruvate transaminase (EC 2.6.1.37), encoded by KP1_RS25320.

Ether lipid metabolism
- Acyl coenzyme A + 1-Alkenylglycerophosphocholine ⇌ Choline plasmalogen + CoA + H+ in the cytoplasm. Acyl-CoA:1-O-alk-1-enyl-glycero-3-phosphocholine 2-O-acyltransferase, encoded by WP_002922462.1.

Atrazine degradation
- Biuret + H2O ⇌ Allophanate + Ammonium in the cytoplasm. biuret amidohydrolase, encoded by WP_004145290.1 or WP_004174081.1 or KP1_RS23340 or KP1_RS26920.
- Biuret + H2O + H+ ⇌ CO2 + Ammonium + Urea in the cytoplasm. Biuret amidohydrolase, encoded by KP1_RS26920 or KP1_RS23340 or WP_004174081.1 or WP_004145290.1.

Transport, extracellular
- Benzamide [extracellular] ⇌ Benzamide [periplasm]. Benzamide diffusion extracellular to periplasm, no gene assigned.

C5-branched dibasic acid metabolism
- (3S)-Citryl-CoA ⇌ Acetyl-CoA + H+ + Oxaloacetate in the cytoplasm. (3S)-citryl-CoA oxaloacetate-lyase (acetyl-CoA-forming), encoded by KP1_RS09820 or WP_014907849.1.

Oxidative phosphorylation
- 2 Ferrocytochrome C + Hydrogen peroxide + 2 H+ → 2 Ferricytochrome c + 2 H2O in the cytoplasm. Cytochrome c peroxidase (EC 1.11.1.5), encoded by WP_004176158.1.
- H2O + Diphosphate → H+ + 2 phosphate in the cytoplasm. Inorganic Diphosphatase (EC 3.6.1.1), encoded by WP_002886766.1 or KP1_RS02440 or KP1_RS13605 or WP_014906915.1.

Biosynthesis of siderophore group nonribosomal peptides
- H2O + Isochorismate → 2,3-Dihydro-2,3-dihydroxybenzoate + Pyruvate in the cytoplasm. isochorismatase (EC 3.3.2.1), encoded by KP1_RS07310 or WP_004210873.1 or KP1_RS05595 or WP_014907986.1.
- 2,3-Dihydro-2,3-dihydroxybenzoate + NAD+ ⇌ 2,3-Dihydroxybenzoate + H+ + NADH in the cytoplasm. 2,3-dihydro-2,3-dihydroxybenzoate dehydrogenase (EC 1.3.1.28), encoded by KP1_RS07315.

Nicotine degradation
- 2,6-Dihydroxypseudooxynicotine + H2O ⇌ 2,6-Dihydroxypyridine + 4-Methylaminobutyrate + H+ in the cytoplasm. 2,6-dihydroxypseudooxynicotine hydrolase, encoded by KP1_RS20825.
- 2,3-Dimethylmalate ⇌ Propionate + Pyruvate in the cytoplasm. 2,3-Dimethylmalate pyruvate-lyase, encoded by WP_002913098.1.

Diterpenoid biosynthesis
- 2-Oxoglutarate + Gibberellin A9 + O2 ⇌ CO2 + Gibberellin A4 + Succinate in the cytoplasm. (Gibberellin-9),2-oxoglutarate:oxygen oxidoreductase (3beta-hydroxylating), encoded by WP_004147277.1.
- 2-Oxoglutarate + Gibberellin 20 + O2 → CO2 + Gibberellin 1 + Succinate in the cytoplasm. (Gibberellin-20),2-oxoglutarate:oxygen oxidoreductase (3beta-hydroxylating), encoded by WP_004147277.1.

Heparan sulfate degradation
- H2O + Lactulose → D-Fructose + D-Galactose in the cytoplasm. B-galactosidase (Lactulose), encoded by 484021.4.1136_16.peg or 484021.4.2303_12.peg.

tRNA Charging
- L-Glutamyl-tRNA(Glu) + H+ + NADPH → L-Glutamate 1-semialdehyde + NADP+ + tRNA (Glu) in the cytoplasm. glutamyl-tRNA reductase (EC 1.2.1.70), encoded by KP1_RS15635 or WP_002910404.1.
- ATP + L-glutamate + tRNA (Glu) → AMP + L-Glutamyl-tRNA(Glu) + Diphosphate in the cytoplasm. Glutamyl-tRNA synthetase (EC 6.1.1.17), encoded by KP1_RS18595.

Inorganic ion metabolism
- Mercury + NADP+ ⇌ H+ + Hg2+ + NADPH in the cytoplasm. Hg:NADP+ oxidoreductase, encoded by KP1_RS20950.

Xylene degradation
- 2-Hydroxy-6-oxo-7-methylocta-2,4-dienoate + H2O ⇌ H+ + Isobutyrate, 2-Methylpropanoate + 2-Oxopent-4-enoate in the cytoplasm. 2-Hydroxy-6-oxo-7-methylocta-2,4-dienoate acylhydrolase, encoded by KP1_RS20825.
- Acetate + H+ + 2-Oxopent-4-enoate ⇌ 2-Hydroxy-6-oxo-hept-2,4-dienoate + H2O in the cytoplasm. 2-hydroxymuconic semi-aldehyde (m-xylene), encoded by KP1_RS20825.

Glycosphingolipid metabolism
- gibberellin A1(1-) + H2O → GA2 + D-Galactose in the cytoplasm. Beta-Galactosidase (EC 3.2.1.23), encoded by KP1_RS06175 or KP1_RS12320 or WP_004177241.1.

Arachidonic acid metabolism
- 5(S)-HPETE(1-) + 2 Reduced glutathione → 5(S)-HETE + Oxidized glutathione + H2O in the cytoplasm. Glutathione Peroxidase (EC 1.11.1.9), encoded by WP_004180371.1 or KP1_RS15265 or WP_002901230.1.

Bile acid synthesis
- H+ + NADPH + O2 + (24S)-24-hydroxycholesterol → H2O + NADP+ + (24S)-7alpha,24-dihydroxycholesterol in the cytoplasm. 24-Hydroxycholesterol 7Alpha-Hydroxylase (EC 1.14.13.99), encoded by WP_004145488.1.
- NAD+ + 5beta-cholestane-3alpha,7alpha,26-triol ⇌ H+ + NADH + 3alpha,7alpha-dihydroxy-5beta-cholestan-26-al in the cytoplasm. Alcohol Dehydrogenase Bile Acid Biosynthesis, encoded by KP1_RS24265 or WP_014906811.1 or WP_004190773.1 or WP_004151164.1 or WP_002907491.1 or WP_004190212.1 or KP1_RS14455 or KP1_RS13615 or WP_004177639.1 or KP1_RS12445 or KP1_RS15440 or WP_004151585.1 or KP1_RS26760 or KP1_RS25110 or KP1_RS02800.

Histone phosphorylation
- Protein serine ⇌ [Protein]-D-serine in the cytoplasm. [Protein]-L-serine epimerase, encoded by KP1_RS00565 or WP_002883026.1.
- ATP + Protein histidine → ADP + H+ + Protein N-pros-phosphohistidine in the cytoplasm. ATP:protein-L-histidine N(pi)-phosphotransferase, encoded by WP_002913195.1 or KP1_RS15890 or WP_014906983.1 or KP1_RS18260.

Limonene and pinene degradation
- cis-2-Methyl-5-isopropylhexa-2,5-dienal + H2O + NAD+ ⇌ cis-2-Methyl-5-isopropylhexa-2,5-dienoic acid + 2 H+ + NADH in the cytoplasm. cis-2-Methyl-5-isopropylhexa-2,5-dienal dehydrogenase, encoded by KP1_RS23905 or WP_002920570.1 or WP_002913227.1 or KP1_RS13155 or WP_014907567.1.
- H2O + NAD+ + trans-2-Methyl-5-isopropylhexa-2,5-dienal ⇌ 2 H+ + NADH + trans-2-Methyl-5-isopropylhexa-2,5-dienoic acid in the cytoplasm. trans-2-Methyl-5-isopropylhexa-2,5-dienal dehydrogenase, encoded by WP_002920570.1 or WP_002913227.1 or KP1_RS13155 or WP_014907567.1 or KP1_RS23905.

Primary amine metabolism
- H2O + N-Methyl-2-oxoglutaramate ⇌ 2-Oxoglutarate + methylammonium in the cytoplasm. N-Methyl-2-oxoglutaramate methylamidohydrolase, encoded by WP_014907568.1 or WP_004212814.1.
- p-Hydroxyphenylethanolamine ⇌ (4-hydroxyphenyl)acetaldehyde + Ammonium in the cytoplasm. Octopamine hydro-lyase (deaminating), encoded by WP_014907169.1 or KP1_RS18080.

D-Arginine and D-ornithine metabolism
- Ornithine ⇌ D-ornithinium(1+) in the cytoplasm. Ornithine racemase, encoded by KP1_RS01010 or KP1_RS18450.

Oxalate metabolism
- ATP + CoA + H+ + oxalate(2-) ⇌ AMP + oxalyl-CoA + Diphosphate in the cytoplasm. Oxalate:CoA ligase (AMP-forming) (EC 6.2.1.8), encoded by KP1_RS20855.

Cyanoamino acid metabolism
- (Z)-Phenylacetaldehyde oxime ⇌ Benzyl cyanide + H2O in the cytoplasm. (Z)-phenylacetaldehyde-oxime hydro-lyase, encoded by KP1_RS15980 or KP1_RS01495 or WP_002910887.1 or WP_012737157.1.

Aminophosphonate metabolism
- H2O + Phosphonoacetaldehyde → Acetaldehyde + phosphate in the cytoplasm. phosphonoacetaldehyde hydrolase (EC 3.11.1.1), encoded by WP_014906742.1 or KP1_RS25325.

CoA catabolism
- H2O + pantetheine → cysteaminium + (R)-Pantothenate in the cytoplasm. (R)-Pantetheine Amidohydrolase (EC 3.5.1.92), encoded by WP_014907782.1 or KP1_RS10575 or WP_032410294.1 or KP1_RS11700.
- N-[(R)-pantothenoyl]-L-cysteinate + ATP ⇌ N-((R)-4-Phosphopantothenoyl)-L-cysteine + ADP + H+ in the cytoplasm. ATP:Pantothenate 4-Phosphotransferase (EC 2.7.1.33), encoded by KP1_RS01070.

Lipoate metabolism
- ATP + Lipoate ⇌ lipoyl-AMP(1-) + Diphosphate in the cytoplasm. RE1944 (EC 2.3.1.65), encoded by KP1_RS03875 or KP1_RS03870 or KP1_RS17080.

Phosphatidylinositol phosphate metabolism
- H2O + 1-phosphatidyl-1D-myo-inositol 3-phosphate(3-) ⇌ 1-phosphatidyl-1D-myo-inositol(1-) + phosphate in the cytoplasm. RE3270C, encoded by WP_004140335.1.

Carbon fixation in photosynthetic organisms
- H2O + Sedoheptulose 1,7-bisphosphate → phosphate + Sedoheptulose 7-phosphate in the cytoplasm. Sedoheptulose 1,7-bisphosphate 1-phosphohydrolase, encoded by KP1_RS17180.

Isoquinoline alkaloid biosynthesis
- S-Adenosyl-L-methionine + Phospholipid olefinic fatty acid ⇌ S-Adenosyl-L-homocysteine + H+ + Phospholipid methylene fatty acid in the cytoplasm. S-Adenosyl-L-methionine:unsaturated-phospholipid methyltransferase, encoded by KP1_RS00950.